SRR9220304.asm1 (Gibbons-Lab/2021_microbiome_course_data): Glycine, serine and threonine metabolism
Organism: an organism or community that the file does not name
7 reactions and 8 genes.
The model file names no subsystems; reactions are grouped by the subsystem or pathway that their identifiers have in BiGG, VMH, KEGG or MetaCyc, so a group may be only a fragment of its pathway.

- Choline + NADP+ -> Betaine aldehyde + H+ + NADPH in the cytosol. CHOLD3, encoded by k141_18_131 or k141_18_37.
- L-2,4-Diaminobutanoate + 2-Oxoglutarate + H+ -> L-Aspartate 4-semialdehyde + L-Glutamate in the cytosol. DABAAT (EC 2.6.1.76), encoded by k141_74_27.
- Glycine + H+ + Lipoylprotein S2X -> S Aminomethyldihydrolipoylprotein CH6NS2X + CO2 in the cytosol. Glycine-cleavage complex (EC 1.4.4.2), encoded by k141_63_54 or (k141_18_85 and k141_63_54).
- 2-Oxobutanoate + CoA + NAD+ -> CO2 + NADH + Propanoyl-CoA in the cytosol. 2-Oxobutanoate dehydrogenase, cytosolic, encoded by k141_18_85 or k141_71_81.
- L-Serine -> 2-aminoprop-2-enoate + H2O + H+ in the cytosol. SERDA, encoded by k141_71_22.
- 2-aminoprop-2-enoate + H2O + H+ -> Ammonium + Pyruvate in the cytosol. APDH, no gene assigned.
- L-Serine -> H+ + Ammonia + Pyruvate in the cytosol. L-serine ammonia-lyase (EC 4.3.1.15, 4.3.1.17, 4.3.1.19), encoded by k141_14_22.

Genes: k141_18_131, k141_18_37, k141_74_27, k141_63_54, k141_18_85, k141_71_81, k141_71_22, k141_14_22